AGORA2 Helicobacter pylori F32: Pyrimidine synthesis
Organism: Helicobacter pylori F32
9 reactions and 12 genes.
Reactions are grouped by the subsystem they have in other AGORA2 strains.

1. Carbamoyl-Phosphate Synthase (Glutamine-Hydrolysing), EC 6.3.5.5
   2 ATP + L-glutamine + Water + Bicarbonate -> 2 ADP + Carbamoyl phosphate + L-glutamate + 2 proton + hydrogenphosphate  (cytoplasm)
   Genes: 102608.4.1235_4.peg or 102608.4.464_1.peg

2. aspartate carbamoyltransferase, EC 2.1.3.2
   L-aspartate + Carbamoyl phosphate -> N-Carbamoyl-L-aspartate + proton + hydrogenphosphate  (cytoplasm)
   Genes: 102608.4.997_5.peg

3. Dihydroorotase, EC 3.5.2.3
   (S)-dihydroorotate + Water <-> N-Carbamoyl-L-aspartate + proton  (cytoplasm)
   Genes: 102608.4.589_6.peg

4. CTP Synthase (Glutamine), EC 6.3.4.2
   ATP + L-glutamine + Water + UTP -> ADP + CTP + L-glutamate + 2 proton + hydrogenphosphate  (cytoplasm)
   Genes: 102608.4.1015_19.peg

5. dihydoorotic acid dehydrogenase (quinone8), EC 1.3.5.2
   (S)-dihydroorotate + Ubiquinone-8 -> Orotate + Ubiquinol-8  (cytoplasm)
   Genes: 102608.4.923_7.peg

6. Orotidine-5-phosphate pyrophosphate phosphoribosyltransferase, EC 2.4.2.10
   Orotate + 5-Phospho-alpha-D-ribose 1-diphosphate -> Orotidine 5-phosphate + Diphosphate  (cytoplasm)
   Genes: 102608.4.1261_13.peg

7. Orotidine-5-Phosphate Decarboxylase, EC 4.1.1.23
   proton + Orotidine 5-phosphate -> Carbon dioxide + UMP  (cytoplasm)
   Genes: 102608.4.5_14.peg

8. dihydroorotic acid (menaquinone-8), EC 1.3.5.2
   (S)-dihydroorotate + Menaquinone 8 -> Menaquinol 8 + Orotate  (cytoplasm)
   Genes: 102608.4.923_7.peg

9. yUMP synthetase, EC 4.2.1.70
   alpha-D-Ribose 5-phosphate + uracil <-> Water + Pseudouridine 5-phosphate  (cytoplasm)
   Genes: (unknown gene and HPF32_RS05275) or (unknown gene and HPF32_RS06965 and (HPF32_RS03665 or HPF32_RS04925) and unknown genes